One subsystem of Rhodoluna_SEED_model (celawson87/reverseEcology), a genome-scale metabolic model of an organism or community that the file does not name: 7 reactions and 8 genes.
The model file names no subsystems; reactions are grouped by the subsystem or pathway that their identifiers have in BiGG, VMH, KEGG or MetaCyc, so a group may be only a fragment of its pathway.

1. Chorismate hydroxymutase, EC 5.4.99.6
   Chorismate <=> Isochorismate  (cytosol_0)
   Genes: Rhodoluna_CDS_205

2. 2-succinyl-5-enolpyruvyl-6-hydroxy-3-cyclohexene-1-carboxylate, EC 2.2.1.9
   Isochorismate + H+ + 2-Oxoglutarate => 2-Succinyl-5-enolpyruvyl-6-hydroxy-3-cyclohexene-1-carboxylate + CO2  (cytosol_0)
   Genes: Rhodoluna_CDS_204

3. L-Tyrosine:2-oxoglutarate aminotransferase, EC 2.6.1.5
   2-Oxoglutarate + L-Tyrosine <=> p-hydroxyphenylpyruvate + L-Glutamate  (cytosol_0)
   Genes: Rhodoluna_CDS_473 and unknown gene

4. O-succinylbenzoate-CoA synthase, EC 4.2.1.-
   SHCHC => Succinylbenzoate + H2O  (cytosol_0)
   Genes: Rhodoluna_CDS_198 or Rhodoluna_CDS_625

5. O-Succinylbenzoate:CoA ligase (AMP-forming), EC 6.2.1.26
   Succinylbenzoate + H+ + ATP + CoA => AMP + Succinylbenzoyl-CoA + PPi  (cytosol_0)
   Genes: Rhodoluna_CDS_200

6. rxn05024, EC 4.1.3.36
   H+ + Succinylbenzoyl-CoA => H2O + 1,4-Dihydroxy-2-naphthoyl-CoA  (cytosol_0)
   Genes: Rhodoluna_CDS_199

7. rxn03394, EC 1.14.13.-
   H+ + O2 + 2-Octaprenylphenol + NADPH => NADP + H2O + 2-Octaprenyl-6-hydroxyphenol  (cytosol_0)
   Genes: Rhodoluna_CDS_268

Genes: Rhodoluna_CDS_205, Rhodoluna_CDS_473, Rhodoluna_CDS_204, Rhodoluna_CDS_199, Rhodoluna_CDS_200, Rhodoluna_CDS_198, Rhodoluna_CDS_625, Rhodoluna_CDS_268

Subsystem: Ubiquinone and other terpenoid-quinone biosynthesis